Galactose metabolism in an organism or community that the file does not name
Subsystem of GCF_016697325.1 (pascalaldo/bigg_models_data), a genome-scale metabolic model of an organism or community that the file does not name. It holds 4 reactions and 4 genes.
The model file names no subsystems; reactions are grouped by the subsystem or pathway that their identifiers have in BiGG, VMH, KEGG or MetaCyc, so a group may be only a fragment of its pathway.

1. Galactose-6-phosphate isomerase (GAL6PI)
   D-Galactose 6-phosphate <-> D-Tagatose 6-phosphate  (cytosol)
   Genes: CLOINNGCF_016697325_09945
   MetaNetX MNXR99928

2. CT6PT
   CTP + D-Tagatose 6-phosphate -> CDP + H+ + D-Tagatose 1,6-biphosphate  (cytosol)
   Genes: CLOINNGCF_016697325_05920

3. UT6PT
   D-Tagatose 6-phosphate + UTP -> H+ + D-Tagatose 1,6-biphosphate + UDP  (cytosol)
   Genes: CLOINNGCF_016697325_05920

4. Aldose 1-epimerase (galactose) (GALM2), EC 5.1.3.3
   Beta D-Galactose -> D-Galactose  (cytosol)
   Genes: CLOINNGCF_016697325_04940 or CLOINNGCF_016697325_15635
   Rhea 28675, 28676; MetaNetX MNXR99987

Genes: CLOINNGCF_016697325_05920, CLOINNGCF_016697325_09945, CLOINNGCF_016697325_04940, CLOINNGCF_016697325_15635